AGORA2 Edwardsiella tarda NBRC 105688: Steroid metabolism
Organism: Edwardsiella tarda NBRC 105688
3 reactions and 5 genes.

reaction | equation | compartment | EC | gene rule | PMID
ACCOACORAT: Acetyl-CoA:cortisol O-acetyltransferase | Acetyl-CoA + cortisol ⇌ CoA + Hydrocortisone acetate | cytosol | - | cysE [WP_005290993.1] | -
DOCTNKI: 11-Deoxycorticosterone ketol-isomerase | 11-deoxycorticosterone ⇌ 20-Hydroxy-3-oxopregn-4-en-21-al | cytosol | - | ET1_RS11125 or WP_005281017.1 | -
STS1: Steryl-Sulfatase | 3beta-hydroxyandrost-5-en-17-one 3-sulfate(1-) + H2O → 3beta-hydroxyandrost-5-en-17-one + H+ + sulfate | cytosol | 3.1.6.2 | ET1_RS12195 or ET1_RS11985 | -